One subsystem of SRR9275062.asm1 (Gibbons-Lab/2021_microbiome_course_data), a genome-scale metabolic model of an organism or community that the file does not name: 6 reactions and 8 genes.
The model file names no subsystems; reactions are grouped by the subsystem or pathway that their identifiers have in BiGG, VMH, KEGG or MetaCyc, so a group may be only a fragment of its pathway.

1. 1,3-propanediol dehydrogenase, EC 1.1.1.202
   3-Hydroxypropanal + H+ + Nicotinamide adenine dinucleotide - reduced ⇌ 1,3-Propanediol + Nicotinamide adenine dinucleotide  (cytosol)
   Genes: k141_49_69

2. Isobutyryl-CoA mutase, EC 5.4.99.13
   Butanoyl-CoA ⇌ Isobutyryl-CoA  (cytosol)
   Genes: k141_56_120

3. Inositol 2-dehydrogenase, EC 1.1.1.18
   Myo-Inositol + Nicotinamide adenine dinucleotide → 2-Inosose + H+ + Nicotinamide adenine dinucleotide - reduced  (cytosol)

4. 3-oxoacid CoA-transferase (Succinyl-CoA: acetoacetate), EC 2.8.3.5
   Acetoacetate + Succinyl-CoA ⇌ Acetoacetyl-CoA + Succinate  (cytosol)
   Genes: k141_104_279

5. Fumarate reductase / succinate dehydrogenase (irreversible) (periplasmic, membrane potential dissipating)
   2 H+ [periplasm] + Menaquinone 8 [cytosol] + Succinate [cytosol] → Fumarate [cytosol] + 2 H+ [cytosol] + Menaquinol 8 [cytosol]
   Genes: k141_104_232 or (k141_49_56 and k141_49_57 and k141_49_58)

6. Pyruvate,phosphate dikinase., EC 2.7.9.1
   ATP + Phosphate + Pyruvate → AMP + H+ + Phosphoenolpyruvate + Diphosphate  (cytosol)
   Genes: k141_148_54

Genes: k141_49_69, k141_104_232, k141_49_56, k141_49_57, k141_49_58, k141_56_120, k141_104_279, k141_148_54

Subsystem: Central Metabolism